One subsystem of 1717.498 (emmamglass/PATHGENN), a genome-scale metabolic model of Corynebacterium diphtheriae: 10 reactions and 22 genes.
The model file names no subsystems; reactions are grouped by the subsystem or pathway that their identifiers have in BiGG, VMH, KEGG or MetaCyc, so a group may be only a fragment of its pathway.
Gene identifiers with a prefix, such as cdb:CDBH8_0951, appear to be sequence matches in KEGG and can belong to other species.

1. N-Succinyl-LL-2,6-diaminoheptanedioate amidohydrolase, EC 3.5.1.18
   N-Succinyl-L-2,6-diaminopimelate + H2O <=> Succinate + LL-2,6-Diaminopimelate  (cytosol)
   Genes: cdb:CDBH8_0951 or ssob:DK181_02715 or noa:BKM31_25055

2. DAPE, EC 5.1.1.7
   LL-2,6-Diaminopimelate <=> meso-2,6-Diaminopimelate  (cytosol)
   Genes: cdi:DIP1442

3. Udp-N-Acetylmuramoyl-L-Alanyl-D-Glutamate:(L)-Meso-2,6-Diaminoheptanedioate Gamma-Ligase (Adp-Forming), EC 6.3.2.13
   UDP-N-acetylmuramoyl-L-alanyl-D-glutamate + ATP + meso-2,6-Diaminopimelate => UDP-N-acetylmuramoyl-L-alanyl-D-gamma-glutamyl-meso-2-6-diaminopimelate + ADP + Phosphate + H+  (cytosol)
   Genes: smur:BWP33_05770 or cdip:ERS451417_01625

4. UDP-N-acetylmuramoyl-L-alanyl-D-glutamyl-meso-2,6-diaminopimeloyl-D-alanyl-D-alanine synthetase, EC 6.3.2.10, 6.3.2.15
   Ala-Ala + ATP + UDP-N-acetylmuramoyl-L-alanyl-D-gamma-glutamyl-meso-2-6-diaminopimelate <=> UDP-N-acetylmuramoyl-L-alanyl-D-glutamyl-6-carboxy-L-lysyl-D-alanyl- D-alanine + ADP + Phosphate + H+  (cytosol)
   Genes: hmo:HM1_1592 or slac:SKTS_14590 or cds:CDC7B_1599 or net:Neut_0908 or halk:CUU95_12670

5. DAP-decarboxylase, EC 4.1.1.20
   H+ + meso-2,6-Diaminopimelate => L-Lysine + CO2  (cytosol)
   Genes: cdw:CDPW8_1009

6. 2-Aminoadipic Aminotransferase, EC 2.6.1.39
   L-2-Aminoadipate + 2-Oxoglutarate <=> 2-Oxoadipate + L-Glutamate  (cytosol)
   Genes: pft:JBW_04222 or cfm:BJL90_18620 or svu:B1H20_11465

7. N-Succinyl-L-2,6-Diaminoheptanedioate:2-Oxoglutarate Amino-Transferase, EC 2.6.1.17
   2-Oxoglutarate + N-Succinyl-L-2,6-diaminopimelate <=> N-Succinyl-L-2-amino-6-oxopimelate + L-Glutamate  (cytosol)
   Genes: cde:CDHC02_0706 or crd:CRES_0728 or cds:CDC7B_0712 or cdh:CDB402_1057

8. Succinyl-Coa:2,3,4,5-Tetrahydropyridine-2,6-Dicarboxylate N-Succinyltransferase, EC 2.3.1.117
   tetrahydrodipicolinate + H2O + Succinyl-CoA <=> N-Succinyl-L-2-amino-6-oxopimelate + CoA  (cytosol)
   Genes: cdp:CD241_0887 or cdz:CD31A_0987

9. (S)-2,3,4,5-tetrahydropyridine-2,6-dicarboxylate:NAD(P)+ oxidoreductase, EC 1.3.1.26
   NAD + tetrahydrodipicolinate <=> Dihydrodipicolinate + NADH + H+  (cytosol)
   Genes: cdp:CD241_1412

10. (S)-2,3,4,5-tetrahydropyridine-2,6-dicarboxylate:NAD(P)+ oxidoreductase, EC 1.3.1.26
   NADP + tetrahydrodipicolinate <=> NADPH + H+ + Dihydrodipicolinate  (cytosol)
   Genes: cdp:CD241_1412

Subsystem: Lysine biosynthesis